A KEGG organism pathway
Organism: Haloarcula sp. CBA1115 (Prokaryotes > Archaea > Methanobacteriota > Haloarcula)
Projected from a reference pathway through KEGG orthologs, so not all of it need apply to this organism.

[Genes]
SG26_00660: glycoside hydrolase [K01207; EC 3.2.1.52]

Name of this pathway: beta-Lactam resistance - Haloarcula sp. CBA1115
KEGG pathway hab01501
Class: Human Diseases > Drug resistance: antimicrobial

The beta-lactam antibiotics are the most widely used group of antibiotics, which exert their effect by interfering with the structural crosslinking of peptidoglycans in bacterial cell walls. Over the past decades, a rapid increase in the number of beta-lactam-resistant clinical isolates is observed. Bacterial resistance to beta-lactam antibiotics can be achieved by any of the following strategies: producing inactivating enzymes called beta-lactamases, altering the beta-lactam targets of penicillin-binding proteins (PBPs), reducing transport of beta-lactams into the periplasmic space via changes in porins, and using the mechanisms for exclusion of beta-lactams by way of efflux pumps. Resistance may result from intrinsic properties of organisms, through gene mutations, and through plasmid- and transposon-specified genes.
